wProt1 (hongzhonglu/digital_cell_course), a genome-scale metabolic model of Saccharomyces cerevisiae S288C: subsystems with one or two reactions
The model file names no subsystems; reactions are grouped by the subsystem or pathway that their identifiers have in BiGG, VMH, KEGG or MetaCyc, so a group may be only a fragment of its pathway.

Cell cycle - yeast
1. acid phosphatase (secreted) (arm) (arm_r_0116)
   FMN + H2O → pmet_r_0116  (extracellular)
   Genes: PHO5 or PHO11 or PHO3 or PHO12

Atrazine degradation
1. urea carboxylase (No1) (r_1075No1)
   ATP + bicarbonate + urea + 1.31773e-06 prot_P32528 → ADP + H+ + phosphate + urea-1-carboxylic acid  (cytoplasm)
   Genes: DUR12
2. allophanate hydrolase (No1) (r_0191No1)
   3 H+ + H2O + urea-1-carboxylic acid + 1.06797e-05 prot_P32528 → 2 ammonium + 2 CO2  (cytoplasm)
   Genes: DUR12

Various types of N-glycan biosynthesis
1. alpha 1,2-mannosyltransferase (arm) (arm_r_0192)
   beta-D-mannosyldiacetylchitobiosyldiphosphodolichol + GDP-alpha-D-mannose → pmet_r_0192  (Golgi)
   Genes: KTR4 or KTR3 or KRE2 or YUR1 or KTR2 or KTR5 or KTR1 or KTR6
2. beta-1,4 mannosyltransferase (No1) (r_0228No1)
   GDP-alpha-D-mannose + N,N'-diacetylchitobiosyldiphosphodolichol + 3.91788e-06 prot_P16661 → beta-D-mannosyldiacetylchitobiosyldiphosphodolichol + GDP  (cytoplasm)
   Genes: ALG1

Other types of O-glycan biosynthesis
1. alpha 1,2-mannosyltransferase (arm) (arm_r_0192)
   beta-D-mannosyldiacetylchitobiosyldiphosphodolichol + GDP-alpha-D-mannose → pmet_r_0192  (Golgi)
   Genes: KTR4 or KTR3 or KRE2 or YUR1 or KTR2 or KTR5 or KTR1 or KTR6
2. dolichyl-phosphate-mannose--protein mannosyltransferase (arm) (arm_r_0362)
   dolichyl D-mannosyl phosphate → pmet_r_0362  (endoplasmic reticulum)
   Genes: (PMT2 and PMT1) or PMT5 or PMT4 or PMT3

Mannose type O-glycan biosynthesis
1. dolichyl-phosphate-mannose--protein mannosyltransferase (arm) (arm_r_0362)
   dolichyl D-mannosyl phosphate → pmet_r_0362  (endoplasmic reticulum)
   Genes: (PMT2 and PMT1) or PMT5 or PMT4 or PMT3

Carbapenem biosynthesis
1. glutamate 5-kinase (No1) (r_0468No1)
   ATP + L-glutamate + 2.41231e-05 prot_P32264 → ADP + L-gamma-glutamyl phosphate  (cytoplasm)
   Genes: PRO1
2. glutamate-5-semialdehyde dehydrogenase (No1) (r_0473No1)
   H+ + L-gamma-glutamyl phosphate + NADPH + 3.12707e-06 prot_P54885 → L-glutamic 5-semialdehyde + NADP(+) + phosphate  (cytoplasm)
   Genes: PRO2

Sulfur relay system
1. hydrogen peroxide reductase (thioredoxin) (arm) (arm_r_0552)
   hydrogen peroxide + TRX1 → pmet_r_0552  (peroxisome)
   Genes: (TRX2 and AHP1) or (TRX1 and AHP1)